One subsystem of Path2Models BMID000000141397, a genome-scale metabolic model of Syntrophothermus lipocalidus (strain DSM 12680 / TGB-C1): 10 reactions and 23 genes.
The model assigns no subsystems; reactions are grouped by the KEGG pathway of their KEGG reaction, so a group may be only a fragment of its pathway. Arrows are two-way because the pipeline did not curate directions.

1. Acetyl-CoA:acetyl-CoA C-acetyltransferase, EC 2.3.1.16, 2.3.1.9
   CoA + acetoacetyl-CoA(4-) <=> 2 acetyl-CoA(4-)  (intracellular)
   Genes: Slip_0284 or Slip_0465 or Slip_0479 or Slip_0499 or Slip_0880 or Slip_1236 or Slip_1985 or Slip_1988 or Slip_2085

2. acetaldehyde:NAD+ oxidoreductase (CoA-acetylating), EC 1.2.1.10
   H(+) + NADH(2-) + acetyl-CoA(4-) <=> CoA + acetaldehyde + NAD(+)  (intracellular)

3. cyclohexa-1,5-diene-1-carbonyl-CoA:ferredoxin oxidoreductase (aromatizing, ATP-forming), EC 1.3.7.8
   reduced ferredoxin + 2 H2O + benzoyl-CoA + 2 ATP <=> cyclohexa-1,5-diene-1-carbonyl-CoA(4-) + oxidized ferredoxin + 2 ADP + 2 phosphate  (intracellular)
   Genes: Slip_0467 or Slip_0468 or MetaCyc_GHUR_479_MONOMER or MetaCyc_GHUR_480_MONOMER

4. (S)-3-Hydroxybutanoyl-CoA:NADP+ oxidoreductase, EC 1.1.1.157, 1.1.1.35
   H(+) + acetoacetyl-CoA(4-) + NADPH <=> (S)-3-hydroxybutanoyl-CoA(4-) + NADP(+)  (intracellular)
   Genes: Slip_0285 or Slip_0503 or Slip_0579 or Slip_1238 or Slip_1415

5. (S)-3-Hydroxybutanoyl-CoA hydro-lyase, EC 4.2.1.-, 4.2.1.116, 4.2.1.17, 4.2.1.55
   H2O + crotonoyl-CoA(4-) <=> (S)-3-hydroxybutanoyl-CoA(4-)  (intracellular)
   Genes: Slip_2197 or MetaCyc_GHUR_473_MONOMER or MetaCyc_GHUR_502_MONOMER

6. Glutaconyl-1-CoA carboxy-lyase, EC 1.3.8.6, 4.1.1.70
   H(+) + trans-glutaconyl-CoA <=> CO(2) + crotonoyl-CoA(4-)  (intracellular)

7. 4-Carboxymuconolactone carboxy-lyase, EC 4.1.1.44
   H(+) + 2-(carboxylatomethyl)-5-oxo-2,5-dihydro-2-furoate(2-) <=> CO(2) + 5-oxo-4,5-dihydro-2-furylacetate  (intracellular)
   Genes: MetaCyc_GHUR_1745_MONOMER

8. 4-carboxymethylbut-3-en-4-olide enol-lactonohydrolase, EC 3.1.1.24
   H2O + 5-oxo-4,5-dihydro-2-furylacetate <=> H(+) + 3-oxoadipate  (intracellular)

9. 2-Carboxy-2,5-dihydro-5-oxofuran-2-acetate lyase (decyclizing), EC 5.5.1.2
   H(+) + 3-carboxy-cis,cis-muconate(3-) <=> 2-(carboxylatomethyl)-5-oxo-2,5-dihydro-2-furoate(2-)  (intracellular)
   Genes: MetaCyc_GHUR_610_MONOMER

10. Protocatechuate:oxygen 3,4-oxidoreductase (decyclizing), EC 1.13.11.3
   2 H(+) + 3-carboxy-cis,cis-muconate(3-) <=> 3,4-dihydroxybenzoate + dioxygen  (intracellular)

Subsystem: Benzoate degradation